C_scindens_ATCC35704 (cumbof/muODE): L-valine degradation I
Organism: an organism or community that the file does not name
6 reactions and 2 genes.

reaction | equation | compartment | EC | gene rule | PMID
2-Methyl-3-oxopropanoate:NAD+ oxidoreductase (CoA-propanoylating) | NAD + CoA + 3-Oxo-2-methylpropanoate → CO2 + NADH + Propionyl-CoA | cytosol | 1.2.1.27 | CP036170_1_2215 | -
L-Leucine:2-oxoglutarate aminotransferase | 2-Oxoglutarate + L-Leucine ⇌ L-Glutamate + 4MOP | cytosol | 2.6.1.42 | CP036170_1_3327 | -
L-Valine:2-oxoglutarate aminotransferase | 2-Oxoglutarate + L-Valine ⇌ L-Glutamate + 3-Methyl-2-oxobutanoate | cytosol | 2.6.1.42 | CP036170_1_3327 | -
L-Isoleucine:2-oxoglutarate aminotransferase | 2-Oxoglutarate + L-Isoleucine ⇌ L-Glutamate + 3MOP | cytosol | 2.6.1.42 | CP036170_1_3327 | -
3-Oxopropanoate:NAD+ oxidoreductase (decarboxylating, CoA-acetylating) | H2O + NAD + CoA + 3-Oxo-2-methylpropanoate → H+ + NADH + H2CO3 + Propionyl-CoA | cytosol | 1.2.1.27 | CP036170_1_2215 | -
(S)-Methylmalonate semialdehyde:NAD+ oxidoreductase (CoA-propanoylating) | NAD + CoA + (2S)-2-methyl-3-oxopropanoate → CO2 + NADH + Propionyl-CoA | cytosol | 1.2.1.27 | CP036170_1_2215 | -